Valine, leucine and isoleucine degradation in Limosilactobacillus reuteri
Subsystem of Lreu_TMW1_656 (Lactobacillus_reuteri_MM41A_GEM), a genome-scale metabolic model of Limosilactobacillus reuteri. It holds 3 reactions and 4 genes.
The model file names no subsystems; reactions are grouped by the subsystem or pathway that their identifiers have in BiGG, VMH, KEGG or MetaCyc, so a group may be only a fragment of its pathway.

1. 2-oxoisovalerate dehydrogenase (acylating; 4-methyl-2-oxopentaoate), EC 1.2.1.-, 1.2.1.25
   4-Methyl-2-oxopentanoate + CoA + NAD+ -> CO2 + Isovaleryl-CoA + NADH  (cytosol)
   Genes: HQ33_RS02520 and LLMG_RS00400_missing and HQ33_RS02510 and HQ33_RS02525 Closed in the default model.

2. 2-oxoisovalerate dehydrogenase (acylating; 3-methyl-2-oxobutanoate), EC 1.2.1.25
   3-Methyl-2-oxobutanoate + CoA + NAD+ -> CO2 + Isobutyryl-CoA + NADH  (cytosol)
   Genes: HQ33_RS02520 and LLMG_RS00400_missing and HQ33_RS02510 and HQ33_RS02525 Closed in the default model.

3. 2-oxoisovalerate dehydrogenase (acylating; 3-methyl-2-oxopentanoate), EC 1.2.1.-, 1.2.1.25
   (S)-3-Methyl-2-oxopentanoate + CoA + NAD+ -> 2-Methylbutanoyl-CoA + CO2 + NADH  (cytosol)
   Genes: HQ33_RS02520 and LLMG_RS00400_missing and HQ33_RS02510 and HQ33_RS02525 Closed in the default model.

Genes: HQ33_RS02520, LLMG_RS00400_missing, HQ33_RS02510, HQ33_RS02525